One subsystem of bin27.mdl (vicru93/Community-scale-metabolic-modelling-in-AD), a genome-scale metabolic model of an organism or community that the file does not name: 11 reactions and 16 genes.
The model file names no subsystems; reactions are grouped by the subsystem or pathway that their identifiers have in BiGG, VMH, KEGG or MetaCyc, so a group may be only a fragment of its pathway.

reaction | equation | compartment | EC | gene rule | PMID
1-(5-phospho-D-ribosyl)-ATP:diphosphate phospho-alpha-D-ribosyl-transferase | ATP + PRPP -> PPi + H+ + Phosphoribosyl-ATP | cytosol | 2.4.2.17 | (bin27.fa_assembly.RAST.CDS.1062 and bin27.fa_assembly.RAST.CDS.1062_mRNA) or bin27.fa_assembly.RAST.CDS.1061 | -
Phosphoribosyl-ATP pyrophosphohydrolase | H2O + Phosphoribosyl-ATP -> PPi + 2 H+ + Phosphoribosyl-AMP | cytosol | 3.6.1.31 | bin27.fa_assembly.RAST.CDS.1756 | -
1-(5-phospho-D-ribosyl)-AMP 1,6-hydrolase | H2O + Phosphoribosyl-AMP <-> phosphoribosylformiminoaicar-phosphate | cytosol | 3.5.4.19 | bin27.fa_assembly.RAST.CDS.1756 | -
N-(5'-Phospho-D-ribosylformimino)-5-amino-1- (5''-phospho-D-ribosyl)-4-imidazolecarboxamide ketol-isomerase | H+ + phosphoribosylformiminoaicar-phosphate <-> phosphoribulosylformimino-AICAR-phosphate | cytosol | 5.3.1.16 | bin27.fa_assembly.RAST.CDS.1755_mRNA and bin27.fa_assembly.RAST.CDS.1755 | -
Imidazole-glycerol-3-phosphate synthase | L-Glutamine + phosphoribulosylformimino-AICAR-phosphate -> L-Glutamate + 2 H+ + D-erythro-imidazol-glycerol-phosphate + AICAR | cytosol | 2.4.2.-, 4.1.3.-, 4.3.2.10 | bin27.fa_assembly.RAST.CDS.2131 and bin27.fa_assembly.RAST.CDS.2131_mRNA and bin27.fa_assembly.RAST.CDS.2132 and bin27.fa_assembly.RAST.CDS.2132_mRNA | -
5-Amino-2-oxopentanoate:2-oxoglutarate aminotransferase | imidazole acetol-phosphate + L-Glutamate -> 2-Oxoglutarate + L-histidinol-phosphate | cytosol | 2.6.1.9 | - | -
L-Histidinol-phosphate phosphohydrolase | H2O + L-histidinol-phosphate -> Phosphate + L-Histidinol | cytosol | 3.1.3.15 | bin27.fa_assembly.RAST.CDS.708 and bin27.fa_assembly.RAST.CDS.708_mRNA | -
L-Histidinol:NAD+ oxidoreductase | NAD + L-Histidinol <-> NADH + H+ + L-Histidinal | cytosol | 1.1.1.23 | bin27.fa_assembly.RAST.CDS.1060_mRNA and bin27.fa_assembly.RAST.CDS.1060 | -
L-Histidinal:NAD+ oxidoreductase | H2O + NAD + L-Histidinal -> NADH + 2 H+ + L-Histidine | cytosol | 1.1.1.23 | bin27.fa_assembly.RAST.CDS.1060_mRNA and bin27.fa_assembly.RAST.CDS.1060 | -
D-erythro-1-(Imidazol-4-yl)glycerol 3-phosphate hydro-lyase | D-erythro-imidazol-glycerol-phosphate -> H2O + imidazole acetol-phosphate | cytosol | 4.2.1.19 | - | -
Imidazole acetaldehyde:NAD+ oxidoreductase | H2O + NAD + Imidazole acetaldehyde -> NADH + 2 H+ + 4-Imidazoleacetate | cytosol | 1.2.1.3 | bin27.fa_assembly.RAST.CDS.1876 and bin27.fa_assembly.RAST.CDS.1876_mRNA | -

Genes: bin27.fa_assembly.RAST.CDS.1062, bin27.fa_assembly.RAST.CDS.1062_mRNA, bin27.fa_assembly.RAST.CDS.1061, bin27.fa_assembly.RAST.CDS.708, bin27.fa_assembly.RAST.CDS.708_mRNA, bin27.fa_assembly.RAST.CDS.1060_mRNA, bin27.fa_assembly.RAST.CDS.1060, bin27.fa_assembly.RAST.CDS.1756, bin27.fa_assembly.RAST.CDS.1755_mRNA, bin27.fa_assembly.RAST.CDS.1755, bin27.fa_assembly.RAST.CDS.2131, bin27.fa_assembly.RAST.CDS.2131_mRNA, bin27.fa_assembly.RAST.CDS.2132, bin27.fa_assembly.RAST.CDS.2132_mRNA, bin27.fa_assembly.RAST.CDS.1876, bin27.fa_assembly.RAST.CDS.1876_mRNA

Subsystem: Histidine metabolism